One subsystem of Lactobacillus rhamnosus strain Lrh45 (Tjmoutinho/Lactobacillus), a genome-scale metabolic model of Lacticaseibacillus rhamnosus: 12 reactions and 17 genes.
The model file names no subsystems; reactions are grouped by the subsystem or pathway that their identifiers have in BiGG, VMH, KEGG or MetaCyc, so a group may be only a fragment of its pathway.

1. ATP:alpha-D-glucose-1-phosphate adenylyltransferase, EC 2.7.7.27
   ATP + Glucose-1-phosphate <=> PPi + ADPglucose  (cytosol)
   Genes: (47715_._174_._peg_._103 or 47715_._174_._peg_._2603) and 47715_._174_._peg_._2602

2. alpha,alpha-Trehalose:orthophosphate beta-D-glucosyltransferase, EC 2.4.1.64
   Phosphate + TRHL <=> D-Glucose + beta-D-Glucose 1-phosphate  (cytosol)
   Genes: 47715_._174_._peg_._639 or 47715_._174_._peg_._709

3. Maltose:phosphate 1-beta-D-glucosyltransferase, EC 2.4.1.8
   Phosphate + Maltose <=> D-Glucose + beta-D-Glucose 1-phosphate  (cytosol)
   Genes: 47715_._174_._peg_._639 or 47715_._174_._peg_._709

4. alpha,alpha-Trehalose-6-phosphate phosphoglucohydrolase, EC 3.2.1.122, 3.2.1.93
   H2O + Trehalose 6-phosphate <=> D-Glucose + D-glucose-6-phosphate  (cytosol)
   Genes: 47715_._174_._peg_._1843 or 47715_._174_._peg_._3133

5. Maltodextrin glucosidase (maltotriose), EC 2.4.1.8, 3.2.1.20
   H2O + Amylotriose <=> D-Glucose + Maltose  (cytosol)
   Genes: 47715_._174_._peg_._2837

6. alpha,alpha-Trehalose glucohydrolase, EC 3.2.1.28
   H2O + TRHL <=> 2 D-Glucose  (cytosol)
   Genes: 47715_._174_._peg_._1876

7. maltose glucohydrolase, EC 3.2.1.20
   H2O + Maltose => 2 D-Glucose  (cytosol)
   Genes: 47715_._174_._peg_._2837 or (47715_._174_._peg_._1939 or 47715_._174_._peg_._2819 or 47715_._174_._peg_._3352)

8. beta-D-Glucose 1-phosphate 1,6-phosphomutase, EC 5.4.2.6
   beta-D-Glucose 1-phosphate <=> beta-D-Glucose 6-phosphate  (cytosol)
   Genes: 47715_._174_._peg_._1080 or 47715_._174_._peg_._1080

9. cellobiose glucohydrolase, EC 3.2.1.21
   H2O + CELB => 2 beta-D-Glucose  (cytosol)
   Genes: 47715_._174_._peg_._1375 or 47715_._174_._peg_._1769

10. 3-phospho-D-glyceroyl-phosphate:alpha-D-glucose-1-phosphate 6-phosphotransferase, EC 2.7.1.106
   H+ + Glucose-1-phosphate + 1,3-Bisphospho-D-glycerate <=> 3-Phosphoglycerate + alpha-D-glucose-1,6-biphosphate  (cytosol)
   Genes: 47715_._174_._peg_._1705

11. Maltose-6'-phosphate 6-phosphoglucohydrolase, EC 3.2.1.122
   H2O + maltose-6-phosphate => D-Glucose + D-glucose-6-phosphate  (cytosol)
   Genes: 47715_._174_._peg_._379

12. cellobiose glucohydrolase, EC 3.2.1.21, 3.2.1.74
   H2O + CELB => 2 D-Glucose  (cytosol)
   Genes: 47715_._174_._peg_._1375 or 47715_._174_._peg_._1769

Genes: 47715_._174_._peg_._2837, 47715_._174_._peg_._1939, 47715_._174_._peg_._2819, 47715_._174_._peg_._3352, 47715_._174_._peg_._103, 47715_._174_._peg_._2603, 47715_._174_._peg_._2602, 47715_._174_._peg_._639, 47715_._174_._peg_._709, 47715_._174_._peg_._1375, 47715_._174_._peg_._1769, 47715_._174_._peg_._1705, 47715_._174_._peg_._1080, 47715_._174_._peg_._1843, 47715_._174_._peg_._3133, 47715_._174_._peg_._379, 47715_._174_._peg_._1876

Subsystem: Starch and sucrose metabolism